# Terpenoid backbone biosynthesis - Bifidobacterium animalis subsp. lactis Bl12
KEGG pathway bani00900
Organism: Bifidobacterium animalis subsp. lactis Bl12 (Prokaryotes > Bacteria > Actinomycetota > Bifidobacterium)
Projected from a reference pathway through KEGG orthologs, so not all of it need apply to this organism.
Class: Metabolism > Metabolism of terpenoids and polyketides

Terpenoids, also known as isoprenoids, are a large class of natural products consisting of isoprene (C5) units. There are two biosynthetic pathways, the mevalonate pathway and the non-mevalonate pathway or the MEP/DOXP pathway, for the terpenoid building blocks: isopentenyl diphosphate (IPP) and dimethylallyl diphosphate (DMAPP). The action of prenyltransferases then generates higher-order building blocks: geranyl diphosphate (GPP), farsenyl diphosphate (FPP), and geranylgeranyl diphosphate (GGPP), which are the precursors of monoterpenoids (C10), sesquiterpenoids (C15), and diterpenoids (C20), respectively. Condensation of these building blocks gives rise to the precursors of sterols (C30) and carotenoids (C40). The MEP/DOXP pathway is absent in higher animals and fungi, but in green plants the MEP/DOXP and mevalonate pathways co-exist in separate cellular compartments. The MEP/DOXP pathway, operating in the plastids, is responsible for the formation of essential oil monoterpenes and linalyl acetate, some sesquiterpenes, diterpenes, and carotenoids and phytol. The mevalonate pathway, operating in the cytosol, gives rise to triterpenes, sterols, and most sesquiterpenes.

## C5 isoprenoid biosynthesis, non-mevalonate pathway (module M00096, partly present)
Step 1: D-Glyceraldehyde 3-phosphate + Pyruvate <=> 1-Deoxy-D-xylulose 5-phosphate. Pyruvate + D-Glyceraldehyde 3-phosphate <=> 1-Deoxy-D-xylulose 5-phosphate + CO2 (R05636, EC 2.2.1.7). Catalysed by 1-deoxy-D-xylulose-5-phosphate synthase: BL12_02960.
Step 2: 1-Deoxy-D-xylulose 5-phosphate => 2-C-Methyl-D-erythritol 4-phosphate. 2-C-Methyl-D-erythritol 4-phosphate + NADP+ <=> 1-Deoxy-D-xylulose 5-phosphate + NADPH + H+ (R05688, EC 1.1.1.267). Catalysed by 1-deoxy-D-xylulose-5-phosphate reductoisomerase: dxr (BL12_06270).
Step 3: 2-C-Methyl-D-erythritol 4-phosphate => 4-(Cytidine 5'-diphospho)-2-C-methyl-D-erythritol. 2-C-Methyl-D-erythritol 4-phosphate + CTP <=> 4-(Cytidine 5'-diphospho)-2-C-methyl-D-erythritol + Diphosphate (R05633, EC 2.7.7.60). Catalysed by 2-C-methyl-D-erythritol 4-phosphate cytidylyltransferase: BL12_01675.
Step 4: 4-(Cytidine 5'-diphospho)-2-C-methyl-D-erythritol => 2-Phospho-4-(cytidine 5'-diphospho)-2-C-methyl-D-erythritol. 4-(Cytidine 5'-diphospho)-2-C-methyl-D-erythritol + ATP <=> 2-Phospho-4-(cytidine 5'-diphospho)-2-C-methyl-D-erythritol + ADP (R05634, EC 2.7.1.148). Catalysed by 4-diphosphocytidyl-2-C-methyl-D-erythritol kinase: BL12_08040.
Step 5: 2-Phospho-4-(cytidine 5'-diphospho)-2-C-methyl-D-erythritol => 2-C-Methyl-D-erythritol 2,4-cyclodiphosphate. 2-Phospho-4-(cytidine 5'-diphospho)-2-C-methyl-D-erythritol <=> 2-C-Methyl-D-erythritol 2,4-cyclodiphosphate + CMP (R05637, EC 4.6.1.12). Catalysed by 2-C-methyl-D-erythritol 2,4-cyclodiphosphate synthase: ispF (BL12_04955).
Step 6: 2-C-Methyl-D-erythritol 2,4-cyclodiphosphate => 1-Hydroxy-2-methyl-2-butenyl 4-diphosphate. 2-C-Methyl-D-erythritol 2,4-cyclodiphosphate + 2 Reduced ferredoxin <=> 1-Hydroxy-2-methyl-2-butenyl 4-diphosphate + H2O + 2 Oxidized ferredoxin (R08689, EC 1.17.7.1). Catalysed by (E)-4-hydroxy-3-methylbut-2-enyl-diphosphate synthase: ispG (BL12_06265). Alternatively: 1-Hydroxy-2-methyl-2-butenyl 4-diphosphate + H2O + Oxidized flavodoxin <=> 2-C-Methyl-D-erythritol 2,4-cyclodiphosphate + Reduced flavodoxin (R10859, EC 1.17.7.3). Catalysed by (E)-4-hydroxy-3-methylbut-2-enyl-diphosphate synthase: ispG.
Step 7: 1-Hydroxy-2-methyl-2-butenyl 4-diphosphate => Isopentenyl diphosphate. 1-Hydroxy-2-methyl-2-butenyl 4-diphosphate + 2 Reduced ferredoxin + 2 H+ <=> Isopentenyl diphosphate + 2 Oxidized ferredoxin + H2O (R05884, EC 1.17.7.4). Catalysed by 4-hydroxy-3-methylbut-2-en-1-yl diphosphate reductase: BL12_05825.
Step 8: Isopentenyl diphosphate <=> Dimethylallyl diphosphate. Reaction R01123. No gene is listed for this step.

## C10-C20 isoprenoid biosynthesis, bacteria (module M00364, partly present)
Step 1: Dimethylallyl diphosphate + Isopentenyl diphosphate => Geranyl diphosphate. Dimethylallyl diphosphate + Isopentenyl diphosphate <=> Diphosphate + Geranyl diphosphate (R01658, EC 2.5.1.1). Catalysed by geranylgeranyl diphosphate synthase, type I: BL12_05510.
Step 2: Geranyl diphosphate + Isopentenyl diphosphate => trans,trans-Farnesyl diphosphate. Geranyl diphosphate + Isopentenyl diphosphate <=> Diphosphate + trans,trans-Farnesyl diphosphate (R02003, EC 2.5.1.10). Catalysed by geranylgeranyl diphosphate synthase, type I: BL12_05510.
Step 3: trans,trans-Farnesyl diphosphate + Isopentenyl diphosphate => Geranylgeranyl diphosphate. trans,trans-Farnesyl diphosphate + Isopentenyl diphosphate <=> Diphosphate + Geranylgeranyl diphosphate (R02061, EC 2.5.1.29). Catalysed by geranylgeranyl diphosphate synthase, type I: BL12_05510.

## Further reactions
  1-Hydroxy-2-methyl-2-butenyl 4-diphosphate => Dimethylallyl diphosphate. Dimethylallyl diphosphate + 2 Oxidized ferredoxin + H2O <=> 1-Hydroxy-2-methyl-2-butenyl 4-diphosphate + 2 Reduced ferredoxin + 2 H+ (R08210, EC 1.17.7.4). Catalysed by 4-hydroxy-3-methylbut-2-en-1-yl diphosphate reductase: BL12_05825.
  trans,trans-Farnesyl diphosphate => di-trans,poly-cis-Undecaprenyl diphosphate. trans,trans-Farnesyl diphosphate + 8 Isopentenyl diphosphate <=> di-trans,poly-cis-Undecaprenyl diphosphate + 8 Diphosphate (R06447, EC 2.5.1.31). Catalysed by undecaprenyl diphosphate synthase: BL12_06250.

## Compounds on the reference map, across all species
Pyruvate; Acetyl-CoA; D-Glyceraldehyde 3-phosphate; Isopentenyl diphosphate; Dimethylallyl diphosphate; Acetoacetyl-CoA; Geranyl diphosphate; Geranylgeranyl diphosphate; (S)-3-Hydroxy-3-methylglutaryl-CoA; (R)-Mevalonate; trans,trans-Farnesyl diphosphate; (R)-5-Phosphomevalonate; (2E,6E)-Farnesol; (R)-5-Diphosphomevalonate; all-trans-Hexaprenyl diphosphate; cis-1,4-Polyisoprene; 2-trans,6-trans-Farnesal; all-trans-Nonaprenyl diphosphate; all-trans-Octaprenyl diphosphate; all-trans-Heptaprenyl diphosphate; Protein C-terminal S-farnesyl-L-cysteine; di-trans,poly-cis-Undecaprenyl diphosphate; Protein C-terminal S-farnesyl-L-cysteine methyl ester; Phytyl diphosphate; ditrans,polycis-Polyprenyl diphosphate; Polyprenol; 2-C-Methyl-D-erythritol 4-phosphate; 4-(Cytidine 5'-diphospho)-2-C-methyl-D-erythritol; 2-Phospho-4-(cytidine 5'-diphospho)-2-C-methyl-D-erythritol; 1-Deoxy-D-xylulose 5-phosphate; 2-C-Methyl-D-erythritol 2,4-cyclodiphosphate; 1-Hydroxy-2-methyl-2-butenyl 4-diphosphate; Isoprene; 2-cis,6-trans-Farnesyl diphosphate; all-trans-Decaprenyl diphosphate; trans,octacis-Decaprenyl diphosphate; Farnesylcysteine; 2-cis,6-cis-Farnesyl diphosphate; tritrans,heptacis-Undecaprenyl diphosphate; trans,polycis-Polyprenyl diphosphate; S-Farnesyl protein; trans,trans-Farnesyl phosphate; Isopentenyl phosphate; (R)-Mevalonate 3-phosphate; (R)-Mevalonate 3,5-bisphosphate; trans-Anhydromevalonate 5-phosphate

## Related pathways
  Glycolysis / Gluconeogenesis; Cysteine and methionine metabolism
